Path2Models BMID000000140823: Nicotinate and nicotinamide metabolism
Organism: Hyperthermus butylicus (strain DSM 5456 / JCM 9403)
14 reactions and 15 genes.
The model assigns no subsystems; reactions are grouped by the KEGG pathway of their KEGG reaction, so a group may be only a fragment of its pathway. Arrows are two-way because the pipeline did not curate directions.

1. L-aspartate:NADP+ oxidoreductase (deaminating), EC 1.4.1.21
   H(+) + H(+) + Iminoaspartate + NADPH <=> L-aspartate(1-) + NADP(+)  (intracellular)
   Genes: nadX [Hbut_0678]

2. L-aspartate:NAD+ oxidoreductase (deaminating), EC 1.4.1.21
   H(+) + H(+) + NADH(2-) + Iminoaspartate <=> L-aspartate(1-) + NAD(+)  (intracellular)
   Genes: nadX [Hbut_0678]

3. L-aspartate:oxygen oxidoreductase, EC 1.4.3.16
   H(+) + hydrogen peroxide + Iminoaspartate <=> dioxygen + L-aspartate(1-)  (intracellular)
   Genes: nadX [Hbut_0678]

4. deamido-NAD+:ammonia ligase (AMP-forming), EC 6.3.1.5, 6.3.5.1
   H(+) + diphosphate(3-) + AMP + NAD(+) <=> NH4(+) + ATP + deamido-NAD(2-)  (intracellular)
   Genes: HBUT_RS04890 [Hbut_0932] or MetaCyc_GC56_932_MONOMER

5. ATP:nicotinamide-nucleotide adenylyltransferase, EC 2.7.7.1, 2.7.7.18
   H(+) + nicotinate beta-D-ribonucleotide + ATP <=> diphosphate(3-) + deamido-NAD(2-)  (intracellular)
   Genes: HBUT_RS08170 [Hbut_1560]

6. Deamido-NAD+:L-glutamine amido-ligase (AMP-forming), EC 6.3.1.5, 6.3.5.1
   H2O + ATP + deamido-NAD(2-) + L-glutamine zwitterion <=> H(+) + diphosphate(3-) + AMP + NAD(+) + L-glutamate  (intracellular)
   Genes: HBUT_RS04890 [Hbut_0932]

7. ATP:nicotinamide-nucleotide adenylyltransferase, EC 2.7.7.1, 2.7.7.18
   H(+) + ATP + beta-nicotinamide D-ribonucleotide <=> diphosphate(3-) + NAD(+)  (intracellular)
   Genes: HBUT_RS08170 [Hbut_1560] or MetaCyc_GC56_1211_MONOMER or MetaCyc_GC56_1560_MONOMER

8. ATP:NAD+ 2'-phosphotransferase, EC 2.7.1.23
   H(+) + NADP(+) + ADP <=> ATP + NAD(+)  (intracellular)
   Genes: HBUT_RS03765 [Hbut_0721] or MetaCyc_GC56_720_MONOMER

9. NADPH:NAD+ oxidoreductase, EC 1.6.1.1, 1.6.1.2
   NADPH + NAD(+) <=> NADH(2-) + NADP(+)  (intracellular)
   Genes: HBUT_RS03765 [Hbut_0721]

10. Nicotinate-nucleotide:pyrophosphate phosphoribosyltransferase (carboxylating), EC 2.4.2.19
   2 H(+) + 5-phosphoribosyl diphosphate + quinolinate(2-) <=> diphosphate(3-) + CO(2) + nicotinate beta-D-ribonucleotide  (intracellular)
   Genes: nadC [Hbut_0679] or MetaCyc_GC56_679_MONOMER

11. Nicotinate D-ribonucleotide phosphohydrolase, EC 3.1.3.5
   nicotinate beta-D-ribonucleotide + H2O <=> beta-D-ribosylnicotinate + phosphate  (intracellular)
   Genes: surE [Hbut_1076]

12. Nicotinate D-ribonucleotide:diphosphate phosphoribosyltransferase, EC 2.4.2.11
   H(+) + nicotinate + 5-phosphoribosyl diphosphate <=> diphosphate(3-) + nicotinate beta-D-ribonucleotide  (intracellular)
   Genes: HBUT_RS05860 [Hbut_1124] or MetaCyc_GC56_1124_MONOMER

13. glycerone phosphate:iminosuccinate alkyltransferase (cyclizing), EC 2.5.1.72
   Iminoaspartate + glycerone phosphate <=> 2 H2O + quinolinate(2-) + phosphate  (intracellular)
   Genes: nadA [Hbut_0680] or MetaCyc_GC56_680_MONOMER

14. Nicotinamide ribonucleotide phosphohydrolase, EC 3.1.3.5
   H2O + beta-nicotinamide D-ribonucleotide <=> beta-nicotinamide D-riboside + phosphate  (intracellular)
   Genes: surE [Hbut_1076]